Glutathione metabolism in Paenibacillus odorifer
Subsystem of 189426.0 (lanl/friendlyNets), a genome-scale metabolic model of Paenibacillus odorifer. It holds 5 reactions and 12 genes.
The model file names no subsystems; reactions are grouped by the subsystem or pathway that their identifiers have in BiGG, VMH, KEGG or MetaCyc, so a group may be only a fragment of its pathway.

- ATP + Glycine + gamma-Glutamylcysteine => ADP + Phosphate + GSH + H+ in the cytosol. gamma-L-Glutamyl-L-cysteine:glycine ligase (ADP-forming) (EC 6.3.2.3), encoded by AIQ72482.1.
- H2O2 + 2 GSH => Oxidized glutathione + 2 H2O in the cytosol. Glutathione:hydrogen-peroxide oxidoreductase (EC 1.11.1.9), encoded by AIQ76574.1 or AIQ72792.1 or AIQ76922.1.
- H2O + GSH <=> L-Glutamate + Cys-Gly in the cytosol. glutathione gamma-glutamylaminopeptidase (EC 2.3.2.2, 3.4.19.13), encoded by AIQ72938.1.
- L-Glutamate + L-Cysteine + ATP => ADP + Phosphate + H+ + gamma-Glutamylcysteine in the cytosol. L-Glutamate:L-cysteine gamma-ligase (ADP-forming) (EC 6.3.2.2), encoded by AIQ72482.1.
- H2O + Cys-Gly <=> Glycine + L-Cysteine in the cytosol. L-cysteinylglycine dipeptidase (EC 3.4.11.1, 3.4.11.2, 3.4.11.23), encoded by AIQ72924.1 or AIQ75335.1 or AIQ76686.1 or AIQ73827.1 or AIQ75359.1 or AIQ74734.1 or AIQ75659.1.

Genes: AIQ72482.1, AIQ72924.1, AIQ75335.1, AIQ76686.1, AIQ73827.1, AIQ75359.1, AIQ74734.1, AIQ75659.1, AIQ76574.1, AIQ72792.1, AIQ76922.1, AIQ72938.1